# Cardiolipin Biosynthesis CL(16:1(9Z)/20:5(5Z,8Z,11Z,14Z,17Z)/18:1(9Z)/20:4(5Z,8Z,11Z,14Z)) (SMP0211215)

Organism: Homo sapiens
Category: Metabolic

## Reactions among these elements
1. Dihydroxyacetone phosphate + NADH => Glycerol 3-phosphate + NAD; catalyst: Glycerol-3-phosphate dehydrogenase [NAD(+)], cytoplasmic (GPD1)
2. CDP-DG(16:1(9Z)/20:5(5Z,8Z,11Z,14Z,17Z)) + Glycerol 3-phosphate => PGP(16:1(9Z)/20:5(5Z,8Z,11Z,14Z,17Z)) + Cytidine monophosphate; catalyst: CDP-diacylglycerol--glycerol-3-phosphate 3-phosphatidyltransferase, mitochondrial
3. LysoPA(16:1(9Z)/0:0) + Eicosapentaenoyl-CoA => Coenzyme A + PA(16:1(9Z)/20:5(5Z,8Z,11Z,14Z,17Z)); catalyst: 1-Acyl-sn-glycerol-3-phosphate acyltransferase epsilon

## Proteins
Glycerol-3-phosphate dehydrogenase [NAD(+)], cytoplasmic (GPD1, P21695); 1-Acyl-sn-glycerol-3-phosphate acyltransferase epsilon (AGPAT5, Q9NUQ2); Phosphatidate cytidylyltransferase 2 (CDS2, O95674); CDP-diacylglycerol--glycerol-3-phosphate 3-phosphatidyltransferase, mitochondrial (PGS1, Q32NB8); Phosphatidylglycerophosphatase and protein-tyrosine phosphatase 1 (PTPMT1, Q8WUK0); Cardiolipin synthase (CRLS1, Q9UJA2); Glycerol-3-phosphate acyltransferase

## Genes in the diagram
GPAM

## Metabolites
CDP-DG(16:1(9Z)/20:5(5Z,8Z,11Z,14Z,17Z)); CDP-DG(18:1(9Z)/20:4(5Z,8Z,11Z,14Z)); Coenzyme A; Cytidine monophosphate; Cytidine triphosphate; Dihydroxyacetone phosphate; Eicosapentaenoyl-CoA; Glycerol 3-phosphate; Hydrogen Ion; LysoPA(16:1(9Z)/0:0); NAD; NADH; PA(16:1(9Z)/20:5(5Z,8Z,11Z,14Z,17Z)); PG(16:0/16:0); PGP(16:1(9Z)/20:5(5Z,8Z,11Z,14Z,17Z)); Phosphate; Pyrophosphate; Water

## Description
Cardiolipin (CL) is an important component of the inner mitochondrial membrane where it constitutes about 20% of the total lipid composition. It is essential for the optimal function of numerous enzymes that are involved in mitochondrial energy metabolism (Wikipedia). Cardiolipin biosynthesis occurs mainly in the mitochondria, but there also exists an alternative synthesis route for CDP-diacylglycerol that takes place in the endoplasmic reticulum. This second route may supplement this pathway. All membrane-localized enzymes are coloured dark green in the image. First, dihydroxyacetone phosphate (or glycerone phosphate) from glycolysis is used by the cytosolic enzyme glycerol-3-phosphate dehydrogenase [NAD(+)] to synthesize sn-glycerol 3-phosphate. Second, the mitochondrial outer membrane enzyme glycerol-3-phosphate acyltransferase esterifies an acyl-group to the sn-1 position of sn-glycerol 3-phosphate to form 1-acyl-sn-glycerol 3-phosphate (lysophosphatidic acid or LPA). Third, the enzyme 1-acyl-sn-glycerol-3-phosphate acyltransferase converts LPA into phosphatidic acid (PA or 1,2-diacyl-sn-glycerol 3-phosphate) by esterifying an acyl-group to the sn-2 position of the glycerol backbone. PA is then transferred to the inner mitochondrial membrane to continue cardiolipin synthesis. Fourth, magnesium-dependent phosphatidate cytidylyltransferase catalyzes the conversion of PA into CDP-diacylglycerol. Fifth, CDP-diacylglycerol--glycerol-3-phosphate 3-phosphatidyltransferase synthesizes phosphatidylglycerophosphate (PGP). Sixth, phosphatidylglycerophosphatase and protein-tyrosine phosphatase dephosphorylates PGP to form phosphatidylglycerol (PG). Last, cardiolipin synthase catalyzes the synthesis of cardiolipin by transferring a phosphatidyl group from a second CDP-diacylglycerol to PG. It requires a divalent metal cation cofactor.

## References
PMID 16678169, PMID 21173190, PMID 22409430, PMID 16460752, PMID 24549054, PMID 7772607, PMID 14702039, PMID 17974005